Valine, leucine and isoleucine degradation in an organism or community that the file does not name
Subsystem of LactisFULLWOGlycolysis (SystemsBioinformatics/ecmtool), a genome-scale metabolic model of an organism or community that the file does not name. It holds 3 reactions and 4 genes.
The model file names no subsystems; reactions are grouped by the subsystem or pathway that their identifiers have in BiGG, VMH, KEGG or MetaCyc, so a group may be only a fragment of its pathway.

1. 2-oxoisovalerate dehydrogenase (acylating; 4-methyl-2-oxopentaoate), EC 1.2.1.25
   4-Methyl-2-oxopentanoate + CoA + NAD+ -> CO2 + Isovaleryl-CoA + NADH  (cytosol)
   Genes: LLMG_RS00400 and LLMG_RS00405 and LLMG_RS00395 and LLMG_RS00390
   Rhea 25179, 25180; KEGG R01651; MetaNetX MNXR102172 Closed in the default model.

2. 2-oxoisovalerate dehydrogenase (acylating; 3-methyl-2-oxobutanoate), EC 1.2.1.25
   3-Methyl-2-oxobutanoate + CoA + NAD+ -> CO2 + Isobutyryl-CoA + NADH  (cytosol)
   Genes: LLMG_RS00400 and LLMG_RS00405 and LLMG_RS00395 and LLMG_RS00390
   Rhea 13997, 13999; KEGG R01210; MetaNetX MNXR102173 Closed in the default model.

3. 2-oxoisovalerate dehydrogenase (acylating; 3-methyl-2-oxopentanoate), EC 1.2.1.25
   (S)-3-Methyl-2-oxopentanoate + CoA + NAD+ -> 2-Methylbutanoyl-CoA + CO2 + NADH  (cytosol)
   Genes: LLMG_RS00400 and LLMG_RS00405 and LLMG_RS00395 and LLMG_RS00390
   Rhea 30907, 30908; MetaNetX MNXR102174 Closed in the default model.

Genes: LLMG_RS00400, LLMG_RS00405, LLMG_RS00395, LLMG_RS00390